Polycyclic aromatic hydrocarbon degradation in Helicobacter pylori (strain Shi470)
Subsystem of Path2Models BMID000000141607, a genome-scale metabolic model of Helicobacter pylori (strain Shi470). It holds 3 reactions and 1 gene.
The model assigns no subsystems; reactions are grouped by the KEGG pathway of their KEGG reaction, so a group may be only a fragment of its pathway. Arrows are two-way because the pipeline did not curate directions.

reaction | equation | compartment | EC | gene rule | PMID
MNXR59905_i: R05657 | 1-phenanthrol + CH3-R ⇌ L-argininium(1+) + 1-methoxyphenanthrene | intracellular | 2.1.1.- | HPSH_02765 | -
MNXR61052_i: R09180 | CH3-R + 1-Hydroxy-6-methoxypyrene ⇌ 1,6-Dimethoxypyrene + L-argininium(1+) | intracellular | 2.1.1.- | HPSH_02765 | -
MNXR18659_i: R09177 | H(+) + S-adenosyl-L-homocysteine + 1-Methoxypyrene ⇌ S-adenosyl-L-methionine + 1-Hydroxypyrene | intracellular | 2.1.1.- | HPSH_02765 | -